Methionine and cysteine metabolism in Escherichia coli DEC7C
Subsystem of AGORA2 Escherichia coli DEC7C, a genome-scale metabolic model of Escherichia coli DEC7C, version 2.01. It holds 29 reactions and 40 genes.

1. homoserine O-succinyltransferase (HSST), EC 2.3.1.46
   L-homoserine + Succinyl-CoA => CoA + O-Succinyl-L-homoserine  (cytosol)
   Genes: 868167.3.4594.peg

2. O-succinylhomoserine lyase reversible (SHSL1r), EC 4.2.99.9
   L-cysteine + O-Succinyl-L-homoserine <=> L-cystathionine + H+ + Succinate  (cytosol)
   Genes: ECDEC7C_RS03100 or WP_001297633.1

3. cystathionine b-lyase (CYSTL), EC 4.4.1.8
   L-cystathionine + H2O => L-homocysteine + Ammonium + Pyruvate  (cytosol)
   Genes: 868167.3.3461_18.peg

4. Adenosylhomocysteinase (AHC), EC 3.3.1.1
   S-Adenosyl-L-homocysteine + H2O <=> Adenosine + L-homocysteine  (cytosol)
   Genes: WP_000891621.1 or WP_001007142.1

5. Cystathionine Beta-Synthase (CYSTS), EC 4.2.1.22
   L-homocysteine + L-serine => L-cystathionine + H2O  (cytosol)
   Genes: 868167.3.2796_5.peg or 868167.3.2802_7.peg

6. Methionine Synthase (METS), EC 2.1.1.13
   5-Methyltetrahydrofolate + L-homocysteine => H+ + L-methionine + 5,6,7,8-Tetrahydrofolate  (cytosol)
   Genes: 868167.3.4600.peg

7. Methionine Adenosyltransferase (METAT), EC 2.5.1.6
   ATP + H2O + L-methionine => S-Adenosyl-L-methionine + phosphate + Diphosphate  (cytosol)
   Genes: ECDEC7C_RS08510 or ECDEC7C_RS28540

8. Methyltransferase (5MTHCYST), EC 2.1.1.-
   5 Methyltetrahydropteroyltri L glutamate + S-Adenosyl-L-homocysteine + H+ <=> S-Adenosyl-L-methionine + Tetrahydropteroyltri L glutamate  (cytosol)
   Genes: ECDEC7C_RS03670 or WP_000153979.1

9. S-adenosyl-L-methionine:(S)-coclaurine-N-methyltransferase (AMETCMT)
   S-Adenosyl-L-methionine + (S)-Coclaurine <=> S-Adenosyl-L-homocysteine + H+ + (S)-N-Methylcoclaurine  (cytosol)
   Genes: WP_001286581.1 or ECDEC7C_RS16280

10. S-adenosylhomocysteine nucleosidase reversible (AHCYSNS_r), EC 3.2.2.9
   S-Adenosyl-L-homocysteine + H2O <=> Adenine + S-Ribosyl-L-homocysteine  (cytosol)
   Genes: ECDEC7C_RS22700 and ECDEC7C_RS22700

11. S-ribosylhomocysteine cleavage enzyme (RHCCE), EC 4.4.1.21
   S-Ribosyl-L-homocysteine => 4,5-dihydroxy-2,3-pentanedione + L-homocysteine  (cytosol)
   Genes: WP_001130207.1 or ECDEC7C_RS09830

12. 5 methyltetrahydropteroyltriglutamate homocysteine S methyltransferase (MTHPTGHM), EC 2.1.1.14
   5 Methyltetrahydropteroyltri L glutamate + L-homocysteine => L-methionine + Tetrahydropteroyltri L glutamate  (cytosol)
   Genes: 868167.3.4412_18.peg

13. methionine g lyase (METGL), EC 4.4.1.11
   H2O + L-methionine => 2-Oxobutanoate + Methanethiol + Ammonium  (cytosol)
   Genes: ECDEC7C_RS13820

14. O-succinylhomoserine lyase (elimination), reversible (SHSL4r), EC 4.2.99.9
   H2O + O-Succinyl-L-homoserine <=> 2-Oxobutanoate + H+ + Ammonium + Succinate  (cytosol)
   Genes: ECDEC7C_RS03100 or WP_001297633.1

15. L-methionine methanethiol-lyase (METML)
   L-methionine <=> 2-Aminobut-2-enoate + Methanethiol  (cytosol)
   Genes: ECDEC7C_RS13820

16. L-methionine-S-oxide reductase, reversible (METSOXR1r), EC 1.8.4.13, 1.8.4.14
   L-Methionine Sulfoxide + Reduced thioredoxin <=> H2O + L-methionine + Oxidized thioredoxin  (cytosol)
   Genes: ECDEC7C_RS01585

17. cysteine synthase (Thiosulfate) (CYSS3r), EC 2.5.1.47
   O-Acetyl-L-serine + Reduced thioredoxin + thiosulfate(2-) <=> Acetate + L-cysteine + H+ + Sulfite + Oxidized thioredoxin  (cytosol)
   Genes: ECDEC7C_RS11185

18. Cysteine Desulfhydrase (CYSDS), EC 4.4.1.1
   L-cysteine + H2O => Hydrogen sulfide + Ammonium + Pyruvate  (cytosol)
   Genes: WP_001320425.1 or ECDEC7C_RS08105

19. cysteine synthase (CYSS), EC 2.5.1.47
   O-Acetyl-L-serine + Hydrogen sulfide => Acetate + L-cysteine + H+  (cytosol)
   Genes: 868167.3.2796_5.peg or 868167.3.2802_7.peg

20. O-Acetyl-L-homoserine succinate-lyase (adding cysteine) (METB1), EC 2.5.1.48
   O-Acetyl-L-homoserine + L-cysteine => Acetate + L-cystathionine + H+  (cytosol)
   Genes: 868167.3.4527.peg

21. 3-sulfolactate bisulfite-lyase (SLBSL)
   3-Sulfolactate <=> H+ + Pyruvate + Sulfite  (cytosol)
   Genes: WP_001237796.1 or ECDEC7C_RS15145

22. 3-Mercaptopyruvate:Cyanide Sulfurtransferase (HMR_6515), EC 2.8.1.2
   3-mercaptopyruvate + Sulfite => Pyruvate + thiosulfate(2-)  (cytosol)
   Genes: ECDEC7C_RS20035 or WP_000951213.1

23. S-adenosyl-L-methionine:S-adenosyl-L-methionine 3-amino-3-carboxypropyltransferase (AMTH3A3CPT)
   3 S-Adenosyl-L-methionine <=> 3 5-Methylthioadenosine + 4 H+ + Nicotianamine  (cytosol)
   Genes: ECDEC7C_RS11185

24. 3-Mercaptolactate:NAD+ Oxidoreductase (MCLOR), EC 1.1.1.27
   3-Mercaptolactate + NAD+ <=> H+ + 3-mercaptopyruvate + NADH  (cytosol)
   Genes: ECDEC7C_RS05115

25. 3-Mercaptopyruvate Sulfurtransferase (MCPST), EC 2.8.1.2
   hydrogen cyanide + 3-mercaptopyruvate => H+ + Pyruvate + thiocyanate  (cytosol)
   Genes: WP_000951213.1 or ECDEC7C_RS20035

26. RE3009C
   Phosphoadenosine phosphosulfate + Reduced thioredoxin => 2 H+ + adenosine 3,5-bismonophosphate(4-) + Sulfite + Oxidized thioredoxin  (cytosol)
   Genes: ((ECDEC7C_RS01360 or ECDEC7C_RS09435 or ECDEC7C_RS04785) and unknown gene) or (WP_000213028.1 or WP_000526490.1)

27. Serine acetyltransferase (EC 2.3.1.30) (SERATi)
   Acetyl-CoA + L-serine => O-Acetyl-L-serine + CoA  (cytosol)
   Genes: 868167.3.4093_1.peg or 868167.3.429_4.peg

28. 2-keto-4-methylthiobutyrate transamination (UNK3), EC 2.6.1.5, 2.6.1.57
   2-keto-4-methylthiobutyrate + L-glutamate => 2-Oxoglutarate + L-methionine  (cytosol)
   Genes: ECDEC7C_RS20865

29. L-Serine Ammonia-Lyase Ec:4.3.1.17 (r0060)
   L-serine => Ammonium + Pyruvate  (cytosol)
   Genes: (ECDEC7C_RS09250 or ECDEC7C_RS14330) and (ECDEC7C_RS14330 or ECDEC7C_RS09250)